iECS88_1305 (pascalaldo/bigg_models_data): Cofactor and Prosthetic Group Biosynthesis (part 1 of 2)
Organism: an organism or community that the file does not name
228 reactions and 179 genes.
The model file names no subsystems; reactions are grouped by the subsystem or pathway that their identifiers have in BiGG, VMH, KEGG or MetaCyc, so a group may be only a fragment of its pathway.

1. acyl-carrier protein synthase (ACPS1), EC 2.7.8.7
   apoprotein + CoA → acyl carrier protein + H+ + Adenosine 3',5'-bisphosphate  (cytosol)
   Genes: ECS88_3878 or ECS88_2736

2. 4-amino-4-deoxychorismate synthase (ADCS), EC 2.6.1.85
   chorismate + L-Glutamine → 4-amino-4-deoxychorismate + L-Glutamate  (cytosol)
   Genes: ECS88_3751 and ECS88_1864

3. 4-aminobenzoate synthase (ADCL), EC 4.1.3.38
   4-amino-4-deoxychorismate → 4-Aminobenzoate + H+ + Pyruvate  (cytosol)
   Genes: ECS88_1110

4. dihydropteroate synthase (DHPS2), EC 2.5.1.15
   4-Aminobenzoate + 6-hydroxymethyl-dihydropterin pyrophosphate → Dihydropteroate + Diphosphate  (cytosol)
   Genes: ECS88_3559

5. dihydrofolate synthase (DHFS), EC 6.3.2.12, 6.3.2.17
   ATP + Dihydropteroate + L-Glutamate → ADP + 7,8-Dihydrofolate + H+ + Phosphate  (cytosol)
   Genes: ECS88_2462

6. dihydrofolate reductase (DHFR), EC 1.5.1.3
   7,8-Dihydrofolate + H+ + NADPH ⇌ NADP+ + 5,6,7,8-Tetrahydrofolate  (cytosol)
   Genes: ECS88_1651 or ECS88_0051

7. 1-deoxy-D-xylulose 5-phosphate synthase (DXPS), EC 2.2.1.7
   Glyceraldehyde 3-phosphate + H+ + Pyruvate → CO2 + 1-deoxy-D-xylulose 5-phosphate  (cytosol)
   Genes: ECS88_0415

8. 1-deoxy-D-xylulose reductoisomerase (DXPRIi), EC 1.1.1.267
   1-deoxy-D-xylulose 5-phosphate + H+ + NADPH → 2-C-methyl-D-erythritol 4-phosphate + NADP+  (cytosol)
   Genes: ECS88_0183

9. 2-C-methyl-D-erythritol 4-phosphate cytidylyltransferase (MEPCT), EC 2.7.7.60
   2-C-methyl-D-erythritol 4-phosphate + CTP + H+ → 4-(cytidine 5'-diphospho)-2-C-methyl-D-erythritol + Diphosphate  (cytosol)
   Genes: ECS88_3017

10. 4-(cytidine 5'-diphospho)-2-C-methyl-D-erythritol kinase (CDPMEK), EC 2.7.1.148
   4-(cytidine 5'-diphospho)-2-C-methyl-D-erythritol + ATP → 2-phospho-4-(cytidine 5'-diphospho)-2-C-methyl-D-erythritol + ADP + H+  (cytosol)
   Genes: ECS88_1276

11. 2-C-methyl-D-erythritol 2,4-cyclodiphosphate synthase (MECDPS), EC 4.6.1.12
   2-phospho-4-(cytidine 5'-diphospho)-2-C-methyl-D-erythritol → 2-C-methyl-D-erythritol 2,4-cyclodiphosphate + CMP  (cytosol)
   Genes: ECS88_3016

12. 2C-methyl-D-erythritol 2,4 cyclodiphosphate dehydratase (MECDPDH5)
   2-C-methyl-D-erythritol 2,4-cyclodiphosphate + 2 Flavodoxin reduced + H+ → 2 flavodoxin semi oxidized + 1-hydroxy-2-methyl-2-(E)-butenyl 4-diphosphate + H2O  (cytosol)
   Genes: (ECS88_3175 and ECS88_2691) or (ECS88_0721 and ECS88_2691)

13. 1-hydroxy-2-methyl-2-(E)-butenyl 4-diphosphate reductase (dmpp) (DMPPS), EC 1.17.1.2
   1-hydroxy-2-methyl-2-(E)-butenyl 4-diphosphate + H+ + NADH → Dimethylallyl diphosphate + H2O + NAD+  (cytosol)
   Genes: ECS88_0028

14. dimethylallyltranstransferase (DMATT), EC 2.5.1.1
   Dimethylallyl diphosphate + Isopentenyl diphosphate → Geranyl diphosphate + Diphosphate  (cytosol)
   Genes: ECS88_0416

15. geranyltranstransferase (GRTT), EC 2.5.1.10
   Geranyl diphosphate + Isopentenyl diphosphate → Farnesyl diphosphate + Diphosphate  (cytosol)
   Genes: ECS88_0416

16. Heme O synthase (HEMEOS), EC 2.5.1.-
   Farnesyl diphosphate + H2O + Protoheme → Heme O + Diphosphate  (cytosol)
   Genes: ECS88_0424

17. Octaprenyl pyrophosphate synthase (OCTDPS), EC 2.5.1.90
   Farnesyl diphosphate + 5 Isopentenyl diphosphate → all-trans-Octaprenyl diphosphate + 5 Diphosphate  (cytosol)
   Genes: ECS88_3569

18. 1,4-dihydroxy-2-naphthoate octaprenyltransferase (DHNAOT4), EC 2.5.1.74
   1,4-Dihydroxy-2-naphthoate + H+ + all-trans-Octaprenyl diphosphate → 2-Demethylmenaquinol 8 + CO2 + Diphosphate  (cytosol)
   Genes: ECS88_4380

19. S-adenosylmethione:2-demthylmenaquinole methyltransferase (menaquinone 8) (AMMQLT8), EC 2.1.1.163
   2-Demethylmenaquinol 8 + S-Adenosyl-L-methionine → S-Adenosyl-L-homocysteine + H+ + Menaquinol 8  (cytosol)
   Genes: ECS88_4283

20. Hydroxybenzoate octaprenyltransferase (HBZOPT), EC 2.5.1.39
   4-Hydroxybenzoate + all-trans-Octaprenyl diphosphate → 3-Octaprenyl-4-hydroxybenzoate + Diphosphate  (cytosol)
   Genes: ECS88_4513

21. Octaprenyl-hydroxybenzoate decarboxylase (OPHBDC), EC 4.1.1.98
   3-Octaprenyl-4-hydroxybenzoate + H+ → 2-Octaprenylphenol + CO2  (cytosol)
   Genes: ECS88_4291 and ECS88_2458

22. 2-Octaprenylphenol hydroxylase (OPHHX)
   2-Octaprenylphenol + 0.5 O2 → 2-Octaprenyl-6-hydroxyphenol  (cytosol)
   Genes: ECS88_4285

23. 2-octaprenyl-6-hydroxyphenol methylase (OHPHM), EC 2.1.1.222
   2-Octaprenyl-6-hydroxyphenol + S-Adenosyl-L-methionine → 2-Octaprenyl-6-methoxyphenol + S-Adenosyl-L-homocysteine + H+  (cytosol)
   Genes: ECS88_2380

24. 2-octaprenyl-6-methoxyphenol hydroxylase (OMPHHX)
   2-Octaprenyl-6-methoxyphenol + 0.5 O2 → 2-Octaprenyl-6-methoxy-1,4-benzoquinol  (cytosol)
   Genes: ECS88_3187

25. 2-Octaprenyl-6-methoxy-benzoquinol methylase (OMBZLM), EC 2.1.1.201
   2-Octaprenyl-6-methoxy-1,4-benzoquinol + S-Adenosyl-L-methionine → 2-Octaprenyl-3-methyl-6-methoxy- 1,4-benzoquinol + S-Adenosyl-L-homocysteine + H+  (cytosol)
   Genes: ECS88_4283

26. 2-Octaprenyl-3-methyl-6-methoxy-1,4-benzoquinol hydroxylase (OMMBLHX)
   2-Octaprenyl-3-methyl-6-methoxy- 1,4-benzoquinol + 0.5 O2 → 2-Octaprenyl-3-methyl-5-hydroxy-6-methoxy-1,4-benzoquinol  (cytosol)
   Genes: ECS88_0697

27. 3-Dimethylubiquinonol 3-methyltransferase (DMQMT), EC 2.1.1.64
   2-Octaprenyl-3-methyl-5-hydroxy-6-methoxy-1,4-benzoquinol + S-Adenosyl-L-methionine → S-Adenosyl-L-homocysteine + H+ + Ubiquinol-8  (cytosol)
   Genes: ECS88_2380

28. 2-Octaprenyl-3-methyl-6-methoxy-1,4-benzoquinol hydroxylase (anaerobic) (OMMBLHX3)
   2-Octaprenyl-3-methyl-6-methoxy- 1,4-benzoquinol + 2 ATP + 3 H2O + NAD+ → 2-Octaprenyl-3-methyl-5-hydroxy-6-methoxy-1,4-benzoquinol + 2 ADP + 3 H+ + NADH + 2 Phosphate  (cytosol)

29. 2-octaprenyl-6-methoxyphenol hydroxylase (anaerobic) (OMPHHX3)
   2-Octaprenyl-6-methoxyphenol + 2 ATP + 3 H2O + NAD+ → 2-Octaprenyl-6-methoxy-1,4-benzoquinol + 2 ADP + 3 H+ + NADH + 2 Phosphate  (cytosol)

30. 2-Octaprenylphenol hydroxylase (anaerobic) (OPHHX3)
   2-Octaprenylphenol + 2 ATP + 3 H2O + NAD+ → 2-Octaprenyl-6-hydroxyphenol + 2 ADP + 3 H+ + NADH + 2 Phosphate  (cytosol)

31. Undecaprenyl diphosphate synthase (UDCPDPS), EC 2.5.1, 2.5.1.31, 2.5.1.
   Farnesyl diphosphate + 8 Isopentenyl diphosphate → 8 Diphosphate + Undecaprenyl diphosphate  (cytosol)
   Genes: ECS88_0184

32. isopentenyl-diphosphate D-isomerase (IPDDI), EC 5.3.3.2
   Isopentenyl diphosphate ⇌ Dimethylallyl diphosphate  (cytosol)
   Genes: ECS88_3169

33. 1-hydroxy-2-methyl-2-(E)-butenyl 4-diphosphate reductase (ipdp) (IPDPS), EC 1.17.1.2
   1-hydroxy-2-methyl-2-(E)-butenyl 4-diphosphate + H+ + NADH → H2O + Isopentenyl diphosphate + NAD+  (cytosol)
   Genes: ECS88_0028

34. 2C methyl D erythritol 2 4 cyclodiphosphate dehydratase (MECDPDH2)
   2-C-methyl-D-erythritol 2,4-cyclodiphosphate + NADH → 1-hydroxy-2-methyl-2-(E)-butenyl 4-diphosphate + H2O + NAD+  (cytosol)
   Genes: ECS88_2691

35. Pyridoxine 5'-phosphate synthase (PDX5PS)
   1-deoxy-D-xylulose 5-phosphate + NAD+ + O-Phospho-4-hydroxy-L-threonine → CO2 + 2 H2O + H+ + NADH + Pyridoxine 5'-phosphate + Phosphate  (cytosol)
   Genes: ECS88_0057 and ECS88_2737

36. pyridoxine 5'-phosphate oxidase (anaerboic (PDX5PO2)
   NAD+ + Pyridoxine 5'-phosphate → H+ + NADH + Pyridoxal 5'-phosphate  (cytosol)

37. D-alanine transaminase (ALATA_D2)
   D-Alanine + Pyridoxal 5'-phosphate → Pyridoxamine 5'-phosphate + Pyruvate  (cytosol)
   Genes: ECS88_2721 or ECS88_0891

38. hypothetical enyme (HYPOE), EC 3.1.3.74
   H2O + Pyridoxamine 5'-phosphate → Phosphate + Pyridoxamine  (cytosol)

39. pyridoxamine kinase (PYDAMK), EC 2.7.1.35
   ATP + Pyridoxamine → ADP + H+ + Pyridoxamine 5'-phosphate  (cytosol)
   Genes: ECS88_2608

40. pyridoxamine 5'-phosphate oxidase (PYAM5PO), EC 1.4.3.5
   H2O + O2 + Pyridoxamine 5'-phosphate → Hydrogen peroxide + Ammonium + Pyridoxal 5'-phosphate  (cytosol)
   Genes: ECS88_1686

41. alanine transaminase (ALATA_L2)
   L-Alanine + Pyridoxal 5'-phosphate → Pyridoxamine 5'-phosphate + Pyruvate  (cytosol)
   Genes: ECS88_0891 or ECS88_2721

42. Pyridoxal 5-phosphate phosphatase (PYDXPP), EC 3.1.3.74
   H2O + Pyridoxal 5'-phosphate → Phosphate + Pyridoxal  (cytosol)
   Genes: ECS88_0443 or ECS88_4254 or ECS88_0782

43. pyridoxal kinase (PYDXK), EC 2.7.1.35
   ATP + Pyridoxal → ADP + H+ + Pyridoxal 5'-phosphate  (cytosol)
   Genes: ECS88_1684 or ECS88_2608

44. pyridoxine 5'-phosphate oxidase (PDX5POi), EC 1.4.3.5
   O2 + Pyridoxine 5'-phosphate → Hydrogen peroxide + Pyridoxal 5'-phosphate  (cytosol)
   Genes: ECS88_1686

45. Pyridoxine 5-phosphate phosphatase (PDXPP), EC 3.1.3.74
   H2O + Pyridoxine 5'-phosphate → Phosphate + Pyridoxine  (cytosol)
   Genes: ECS88_0782

46. pyridoxine kinase (PYDXNK), EC 2.7.1.35
   ATP + Pyridoxine → ADP + H+ + Pyridoxine 5'-phosphate  (cytosol)
   Genes: ECS88_2608

47. thiazole phosphate synthesis (THZPSN3)
   ATP + dehydroglycine + 1-deoxy-D-xylulose 5-phosphate + H+ + IscS with bound sulfur + NADPH → 4-Methyl-5-(2-phosphoethyl)-thiazole + AMP + CO2 + 2 H2O + IscS sulfur acceptor protein + NADP+ + Diphosphate  (cytosol)
   Genes: ECS88_2706 and ECS88_4453 and ECS88_4450 and ECS88_0419 and ECS88_4452

48. thiamine-phosphate diphosphorylase (TMPPP), EC 2.5.1.3
   2-Methyl-4-amino-5-hydroxymethylpyrimidine diphosphate + 4-Methyl-5-(2-phosphoethyl)-thiazole + H+ → Diphosphate + Thiamin monophosphate  (cytosol)
   Genes: ECS88_4454

49. thiamine-phosphate kinase (TMPK), EC 2.7.4.16
   ATP + Thiamin monophosphate → ADP + Thiamine diphosphate  (cytosol)
   Genes: ECS88_0412

50. thiamin pyrophosphatase (TDP), EC 3.6.1, 3.6.1.-, 3.6.1.15
   H2O + Thiamine diphosphate → H+ + Phosphate + Thiamin monophosphate  (cytosol)
   Genes: ECS88_1149

51. ThDP adenylyl transferase (ThDPAT), EC 2.7.7
   ADP + H+ + Thiamine diphosphate → adenosine thiamine triphosphate + Phosphate  (cytosol)

52. ISC Cysteine desulfuration (ICYSDS)
   L-Cysteine + IscS sulfur acceptor protein → L-Alanine + IscS with bound sulfur  (cytosol)
   Genes: ECS88_2706

53. 8-amino-7-oxononanoate synthase (AOXSr2), EC 2.3.1.47
   L-Alanine + Pimeloyl-[acyl-carrier protein] → 8-Amino-7-oxononanoate + acyl carrier protein + CO2  (cytosol)
   Genes: ECS88_0793

54. adenosylmethionine-8-amino-7-oxononanoate transaminase (AMAOTr), EC 2.6.1.62
   8-Amino-7-oxononanoate + S-Adenosyl-L-methionine ⇌ S-Adenosyl-4-methylthio-2-oxobutanoate + 7,8-Diaminononanoate  (cytosol)
   Genes: ECS88_0791

55. dethiobiotin synthase (DBTS), EC 6.3.3.3
   ATP + CO2 + 7,8-Diaminononanoate → ADP + Dethiobiotin + 3 H+ + Phosphate  (cytosol)
   Genes: ECS88_0795

56. Biotin synthase (BTS5)
   [2Fe-2S] iron-sulfur cluster + S-Adenosyl-L-methionine + Dethiobiotin → [2Fe-1S] desulfurated iron-sulfur cluster + Biotin + 5'-Deoxyadenosine + H+ + L-Methionine  (cytosol)
   Genes: ECS88_0792

57. ISC [2Fe-2S] regeneration (I2FE2SR)
   [2Fe-1S] desulfurated iron-sulfur cluster + IscS with bound sulfur + IscU scaffold protein → 4 H+ + IscS sulfur acceptor protein + IscU with bound [2Fe-2S] cluster  (cytosol)
   Genes: ECS88_2706 and ECS88_2705

58. ISC [2Fe-2S] Synthesis II (I2FE2SS2)
   FADH2 + 2 Fe2+ + 2 IscS with bound sulfur + IscU with bound [2Fe-2S] cluster → FAD + 6 H+ + 2 IscS sulfur acceptor protein + IscU with two bound [2Fe-2S] clusters  (cytosol)
   Genes: ECS88_4230 and ECS88_2706 and ECS88_2705

59. ISC [4Fe-4S] Reduction (I4FE4SR)
   FADH2 + 2 H+ + IscU with two bound [2Fe-2S] clusters → FAD + IscU with bound [4Fe-4S] cluster  (cytosol)
   Genes: ECS88_2705

60. ISC [4Fe-4S] Transfer (I4FE4ST)
   4 H+ + IscU with bound [4Fe-4S] cluster → [4Fe-4S] iron-sulfur cluster + IscU scaffold protein  (cytosol)
   Genes: ECS88_2704 and ECS88_2705

61. iron-sulfur cluster damage (peroxide, spontaneous) (FESD1s)
   2 [4Fe-4S] iron-sulfur cluster + Hydrogen peroxide + 2 H+ → 2 [3Fe-4S] damaged iron-sulfur cluster + 2 Fe3+ + 2 H2O  (cytosol)
   Genes: none (spontaneous)

62. iron-sulfur cluster repair (FESR)
   [3Fe-4S] damaged iron-sulfur cluster + Fe2+ → [4Fe-4S] iron-sulfur cluster  (cytosol)
   Genes: ECS88_4803

63. iron-sulfur cluster damage (nitrous oxide, spontaneous) (FESD2s)
   2 [4Fe-4S] iron-sulfur cluster + 2 H+ + 2 Nitric oxide → 2 [3Fe-4S] damaged iron-sulfur cluster + 2 Fe3+ + H2O + Nitrous oxide  (cytosol)
   Genes: none (spontaneous)

64. Fe(III) reduction (FE3Ri)
   FADH2 + 2 Fe3+ → FAD + 2 Fe2+ + 2 H+  (cytosol)
   Genes: ECS88_4292

65. Ferrochelatase (FCLT), EC 4.99.1.1
   Fe2+ + Protoporphyrin → 2 H+ + Protoheme  (cytosol)
   Genes: ECS88_0472

66. ISC [2Fe-2S] Synthesis (I2FE2SS)
   FADH2 + 2 Fe2+ + 2 IscS with bound sulfur + IscU scaffold protein → FAD + 6 H+ + 2 IscS sulfur acceptor protein + IscU with bound [2Fe-2S] cluster  (cytosol)
   Genes: ECS88_4230 and ECS88_2706 and ECS88_2705

67. ISC [2Fe-2S] Transfer (I2FE2ST)
   4 H+ + IscU with bound [2Fe-2S] cluster → [2Fe-2S] iron-sulfur cluster + IscU scaffold protein  (cytosol)
   Genes: ECS88_2704 and ECS88_2705

68. SUF [2Fe-2S] Synthesis (S2FE2SS)
   ATP + FADH2 + 2 Fe2+ + H2O + SufBCD scaffold complex + 2 SufSE with bound sulfur → ADP + FAD + 7 H+ + Phosphate + SufBCD with bound [2Fe-2S] cluster + 2 SufSE sulfur acceptor complex  (cytosol)
   Genes: ECS88_4230 and ECS88_1733 and ECS88_1732 and ECS88_1731 and ECS88_1729 and ECS88_1730

69. SUF [2Fe-2S] Synthesis II (S2FE2SS2)
   ATP + FADH2 + 2 Fe2+ + H2O + SufBCD with bound [2Fe-2S] cluster + 2 SufSE with bound sulfur → ADP + FAD + 7 H+ + Phosphate + SufBCD with two bound [2Fe-2S] clusters + 2 SufSE sulfur acceptor complex  (cytosol)
   Genes: ECS88_4230 and ECS88_1733 and ECS88_1732 and ECS88_1731 and ECS88_1729 and ECS88_1730

70. SUF [4Fe-4S] Reduction (S4FE4SR)
   FADH2 + 2 H+ + SufBCD with two bound [2Fe-2S] clusters → FAD + SufBCD with bound [4Fe-4S] cluster  (cytosol)
   Genes: ECS88_1733 and ECS88_1732 and ECS88_1731

71. SUF [4Fe-4S] Transfer (S4FE4ST)
   4 H+ + SufBCD with bound [4Fe-4S] cluster → [4Fe-4S] iron-sulfur cluster + SufBCD scaffold complex  (cytosol)
   Genes: ECS88_1734 and ECS88_1733 and ECS88_1732 and ECS88_1731

72. Lipoate synthase (LIPOS)
   [4Fe-4S] iron-sulfur cluster + 2 S-Adenosyl-L-methionine + H+ + NAD+ + octanoate (protein bound) → [2Fe-2S] iron-sulfur cluster + 2 5'-Deoxyadenosine + 2 Fe2+ + lipoate (protein bound) + 2 L-Methionine + NADH  (cytosol)
   Genes: ECS88_0669

73. 5'-deoxyadenosine nuclosidase (5DOAN)
   5'-Deoxyadenosine + H2O → 5'-deoxyribose + Adenine  (cytosol)
   Genes: ECS88_0170

74. sirohydrochlorin ferrochelatase (SHCHF), EC 4.99.1.4
   Fe2+ + sirohydrochlorin → 3 H+ + Siroheme  (cytosol)
   Genes: ECS88_3759

75. SUF [2Fe-2S] regeneration (S2FE2SR)
   [2Fe-1S] desulfurated iron-sulfur cluster + ATP + H2O + SufBCD scaffold complex + SufSE with bound sulfur → ADP + 5 H+ + Phosphate + SufBCD with bound [2Fe-2S] cluster + SufSE sulfur acceptor complex  (cytosol)
   Genes: ECS88_1733 and ECS88_1732 and ECS88_1731 and ECS88_1729 and ECS88_1730

76. SUF [2Fe-2S] Transfer (S2FE2ST)
   4 H+ + SufBCD with bound [2Fe-2S] cluster → [2Fe-2S] iron-sulfur cluster + SufBCD scaffold complex  (cytosol)
   Genes: ECS88_1734 and ECS88_1733 and ECS88_1732 and ECS88_1731

77. SUF Cysteine desulfuration (SCYSDS)
   L-Cysteine + SufSE sulfur acceptor complex → L-Alanine + SufSE with bound sulfur  (cytosol)
   Genes: ECS88_1729 and ECS88_1730

78. MoaD sulfuration (nadh, assumed) (MOADSUx)
   IscS with bound sulfur + MoaD Protein with bound AMP + NADH → AMP + IscS sulfur acceptor protein + MoaD Protein with thiocarboxylate + NAD+  (cytosol)
   Genes: ECS88_2706 and ECS88_0801

79. molybdopterin synthase (MPTS)
   cyclic pyranopterin monophosphate + Cu2+ + 2 MoaD Protein with thiocarboxylate → 5 H+ + 2 MoaD Protein with carboxylate + molybdopterin  (cytosol)
   Genes: ECS88_0801 and ECS88_0802

80. molybdopterin synthase sulfurylase (MPTSS)
   ATP + H+ + MoaD Protein with carboxylate → MoaD Protein with bound AMP + Diphosphate  (cytosol)
   Genes: ECS88_0843

81. molybdopterin adenylyltransferase (MPTAT), EC 2.7.7.75
   ATP + H+ + molybdopterin → adenylated molybdopterin + Diphosphate  (cytosol)
   Genes: ECS88_0010

82. bis-molybdenum cofactor synthase (BMOCOS)
   molybdenum cofactor + adenylated molybdopterin → AMP + bis-molybdenum cofactor + Cu2+  (cytosol)
   Genes: ECS88_0844

83. bis-molybdopterin guanine dinucleotide synthase (single GDP) (BMOGDS1)
   bis-molybdenum cofactor + GTP + H+ → bis-molybdopterin mono-guanine dinucleotide + Diphosphate  (cytosol)
   Genes: ECS88_4307 or (ECS88_4307 and ECS88_4306)

84. bis-molybdopterin guanine dinucleotide synthase (BMOGDS2)
   bis-molybdopterin mono-guanine dinucleotide + GTP + H+ → bis-molybdopterin guanine dinucleotide + Diphosphate  (cytosol)
   Genes: ECS88_4307 or (ECS88_4307 and ECS88_4306)

85. tungsten bispterin cofactor synthase (BWCOS)
   adenylated molybdopterin + tungsten binding cofactor → AMP + tungsten bispterin cofactor + Cu2+  (cytosol)
   Genes: ECS88_0844

86. tungsten bispterin guanine dinucleotide synthase (single GDP) (BWCOGDS1)
   tungsten bispterin cofactor + GTP + H+ → tungsten bispterin cofactor mono-guanine dinucleotide + Diphosphate  (cytosol)
   Genes: ECS88_4307 or (ECS88_4307 and ECS88_4306)

87. tungsten bispterin guanine dinucleotide synthase (BWCOGDS2)
   tungsten bispterin cofactor mono-guanine dinucleotide + GTP + H+ → tungsten bispterin cofactor guanine dinucleotide + Diphosphate  (cytosol)
   Genes: ECS88_4307 or (ECS88_4307 and ECS88_4306)

88. molybdenum cofactor synthase (MOCOS)
   2 H+ + Molybdate + adenylated molybdopterin → AMP + Cu2+ + H2O + molybdenum cofactor  (cytosol)
   Genes: ECS88_0844

89. molybdopterin cytidine dinucleotide synthase (MOCDS)
   CTP + H+ + molybdenum cofactor → molybdopterin cytosine dinucleotide + Diphosphate  (cytosol)
   Genes: ECS88_3156

90. molybdopterin guanine dinucleotide synthase (MOGDS)
   GTP + H+ + molybdenum cofactor → molybdopterin guanine dinucleotide + Diphosphate  (cytosol)
   Genes: ECS88_4307 or (ECS88_4307 and ECS88_4306)

91. tungsten pterin cofactor synthase (WCOS)
   2 H+ + adenylated molybdopterin + tungstate → AMP + Cu2+ + H2O + tungsten binding cofactor  (cytosol)
   Genes: ECS88_0844

92. thiazole phosphate synthesis (THZPSN)
   ATP + L-Cysteine + 1-deoxy-D-xylulose 5-phosphate + L-Tyrosine → 4-Hydroxy-benzyl-alcohol + 4-Methyl-5-(2-phosphoethyl)-thiazole + L-Alanine + AMP + CO2 + H2O + H+ + Diphosphate  (cytosol)
   Genes: ECS88_2706 and ECS88_4453 and (ECS88_4450 and ECS88_4451) and ECS88_0419 and ECS88_4452

93. gamma-glutamylcysteine synthetase (GLUCYS), EC 6.3.2.2
   ATP + L-Cysteine + L-Glutamate → ADP + gamma-L-Glutamyl-L-cysteine + H+ + Phosphate  (cytosol)
   Genes: ECS88_2955

94. glutathione synthetase (GTHS), EC 6.3.2.3
   ATP + gamma-L-Glutamyl-L-cysteine + Glycine → ADP + Reduced glutathione + H+ + Phosphate  (cytosol)
   Genes: ECS88_3229

95. formaldehyde glutathione ligase (spontaneous) (FALGTHLs), EC 4.4.1.22
   Formaldehyde + Reduced glutathione ⇌ hydroxymethylglutathione  (cytosol)
   Genes: none (spontaneous)

96. formaldehyde dehydrogenase (FALDH2), EC 1.1.1, 1.1.1.284
   hydroxymethylglutathione + NAD+ ⇌ S-Formylglutathione + H+ + NADH  (cytosol)
   Genes: ECS88_0356

97. S-Formylglutathione hydralase (SFGTHi), EC 3.1.2.12
   S-Formylglutathione + H2O → Formate + Reduced glutathione + H+  (cytosol)
   Genes: ECS88_2302 or ECS88_0355

98. glutathione oxidoreductase (GTHOr), EC 1.8.1.7
   Oxidized glutathione + H+ + NADPH ⇌ 2 Reduced glutathione + NADP+  (cytosol)
   Genes: ECS88_3905

99. Glutamyl-tRNA synthetase (GLUTRS), EC 6.1.1, 6.1.1.17, 6.1.1.24
   ATP + L-Glutamate + tRNA (Glu) → AMP + L-Glutamyl-tRNA(Glu) + Diphosphate  (cytosol)
   Genes: ECS88_2592

100. glutamyl-tRNA reductase (GLUTRR), EC 1.2.1.70
   L-Glutamyl-tRNA(Glu) + H+ + NADPH → L-Glutamate 1-semialdehyde + NADP+ + tRNA (Glu)  (cytosol)
   Genes: ECS88_1278

101. glutamate-1-semialdehyde aminotransferase (G1SAT), EC 5.4.3.8
   L-Glutamate 1-semialdehyde ⇌ 5-Amino-4-oxopentanoate  (cytosol)
   Genes: ECS88_0165

102. porphobilinogen synthase (PPBNGS), EC 4.2.1.24
   2 5-Amino-4-oxopentanoate → 2 H2O + H+ + Porphobilinogen  (cytosol)
   Genes: ECS88_0366

103. hydroxymethylbilane synthase (HMBS), EC 2.5.1.61, 4.3.1.8
   H2O + 4 Porphobilinogen → Hydroxymethylbilane + 4 Ammonium  (cytosol)
   Genes: ECS88_4227

104. uroporphyrinogen-III synthase (UPP3S), EC 4.2.1.75
   Hydroxymethylbilane → H2O + Uroporphyrinogen III  (cytosol)
   Genes: ECS88_4226

105. uroporphyrinogen methyltransferase (UPP3MT), EC 2.1.1.107
   2 S-Adenosyl-L-methionine + Uroporphyrinogen III → 2 S-Adenosyl-L-homocysteine + dihydrosirohydrochlorin + H+  (cytosol)
   Genes: ECS88_4225 or ECS88_3759

106. sirohydrochlorin dehydrogenase (NAD) (SHCHD2), EC 1.3.1.76
   dihydrosirohydrochlorin + NAD+ → H+ + NADH + sirohydrochlorin  (cytosol)
   Genes: ECS88_3759

107. Sirohydrochlorin cobaltochelatase (DSCLCOCH), EC 4.99.1.3
   Co2+ + dihydrosirohydrochlorin → Cobalt-precorrin-2 + 2 H+  (cytosol)
   Genes: ECS88_3759

108. uroporphyrinogen decarboxylase (uroporphyrinogen III) (UPPDC1), EC 4.1.1.37
   4 H+ + Uroporphyrinogen III → 4 CO2 + Coproporphyrinogen III  (cytosol)
   Genes: ECS88_4458

109. coproporphyrinogen oxidase (O2 required) (CPPPGO), EC 1.3.3.3
   Coproporphyrinogen III + 2 H+ + O2 → 2 CO2 + 2 H2O + Protoporphyrinogen IX  (cytosol)
   Genes: ECS88_2624